Eubacterium_12 (cgj-tang/MAMBO_MCMC_run): Cysteine and methionine metabolism
Organism: an organism or community that the file does not name
8 reactions and 20 genes.
The model file names no subsystems; reactions are grouped by the subsystem or pathway that their identifiers have in BiGG, VMH, KEGG or MetaCyc, so a group may be only a fragment of its pathway.

reaction | equation | compartment | EC | gene rule | PMID
5-Methyltetrahydropteroyltri-L-glutamate:L-homocysteine | Homocysteine + 5-Methyltetrahydropteroyltri-L-glutamate <=> L-Methionine + Tetrahydropteroyltri-L-glutamate | cytosol_0 | 2.1.1.14 | (kb|g.26966.CDS.968) or (kb|g.26966.CDS.2151) | -
5-Methyltetrahydrofolate:L-homocysteine S-methyltransferase | Homocysteine + 5-Methyltetrahydrofolate <=> L-Methionine + Tetrahydrofolate | cytosol_0 | 2.1.1.13 | (kb|g.26966.CDS.1708) or (kb|g.26966.CDS.1347) or (kb|g.26966.CDS.1262) or (kb|g.26966.CDS.1997) or (kb|g.26966.CDS.280) or (kb|g.26966.CDS.1826) or (kb|g.26966.CDS.1135) | -
Succinyl-CoA:L-homoserine O-succinyltransferase | Succinyl-CoA + L-Homoserine => CoA + O-Succinyl-L-homoserine | cytosol_0 | 2.3.1.46 | (kb|g.26966.CDS.1873) or (kb|g.26966.CDS.1738) | -
serine O-acetyltransferase | Acetyl-CoA + L-Serine => CoA + O-Acetyl-L-serine | cytosol_0 | 2.3.1.30 | (kb|g.26966.CDS.1833) or (kb|g.26966.CDS.718) | -
O3-Acetyl-L-serine acetate-lyase (adding hydrogen sulfide) | H2S + O-Acetyl-L-serine <=> Acetate + H+ + L-Cysteine | cytosol_0 | 2.5.1.47, 2.5.1.65 | (kb|g.26966.CDS.1530) or (kb|g.26966.CDS.1718) or (kb|g.26966.CDS.1068) | -
L-Cysteine L-homocysteine-lyase (deaminating) | H2O + L-Cysteine <=> NH3 + Pyruvate + H2S | cytosol_0 | 4.1.99.1, 4.4.1.1, 4.4.1.28 | (kb|g.26966.CDS.2830) or (kb|g.26966.CDS.1110) | -
S-Adenosyl-L-methionine carboxy-lyase | S-Adenosyl-L-methionine + H+ => CO2 + S-Adenosylmethioninamine | cytosol_0 | 4.1.1.50 | kb|g.26966.CDS.2353 | -
S-Adenosylmethioninamine:putrescine 3-aminopropyltransferase | Putrescine + S-Adenosylmethioninamine => H+ + 5-Methylthioadenosine + Spermidine | cytosol_0 | 2.5.1.16 | kb|g.26966.CDS.1879 | -